A KEGG organism pathway
Organism: Streptomyces fodineus (Prokaryotes > Bacteria > Actinomycetota > Streptomyces) (part 2 of 3)
Genes are placed on KEGG's reference pathway by orthology. The organism may not use every step.

## Reaction sequence 22 (genes listed for only part of it)
3) (S)-Hemiketal <=> (S)-DNPA. (S)-Hemiketal <=> (S)-DNPA + H2O (R09308, EC 4.2.1.-). Catalysed by actinorhodin biosynthesis protein ActVIA: BFF78_19365.
4) (S)-DNPA <=> 6-Deoxydihydrokalafungin (R06695). Catalysed by enoyl reductase: BFF78_18240.
5) 6-Deoxydihydrokalafungin => Dihydrokalafungin. 6-Deoxydihydrokalafungin + Reduced FMN + Oxygen <=> Dihydrokalafungin + FMN + H2O (R09314). No gene is listed for this reaction. Then: Reduced FMN + NAD+ <=> FMN + NADH + H+ (R05705, EC 1.5.1.-). Catalysed by flavin reductase ActVB: BFF78_30195. Then: 6-Deoxydihydrokalafungin + Oxygen <=> Dihydrokalafungin + H2O (R06696). No gene is listed for this reaction.

## Reaction sequence 23 (genes listed for only part of it)
1) L-Glutamate + L-Cysteine => gamma-L-Glutamyl-L-cysteine. ATP + L-Glutamate + L-Cysteine <=> ADP + Orthophosphate + gamma-L-Glutamyl-L-cysteine (R00894, EC 6.3.2.2). Catalysed by glutamate---cysteine ligase: BFF78_04710.
2) New starting compound: L-Histidine => Hercynine. L-Histidine + 3 S-Adenosyl-L-methionine + H+ <=> Hercynine + 3 S-Adenosyl-L-homocysteine (R01169, EC 2.1.1.44). Catalysed by L-histidine Nalpha-methyltransferase: BFF78_04725.
3) gamma-L-Glutamyl-L-cysteine + Hercynine => gamma-L-Glutamyl-S-(hercyn-2-yl)-L-cysteine S-oxide. Hercynine + gamma-L-Glutamyl-L-cysteine + Oxygen <=> gamma-L-Glutamyl-S-(hercyn-2-yl)-L-cysteine S-oxide + H2O (R11013, EC 1.14.99.50). Catalysed by gamma-glutamyl hercynylcysteine S-oxide synthase: BFF78_04715.
4) gamma-L-Glutamyl-S-(hercyn-2-yl)-L-cysteine S-oxide => S-(Hercyn-2-yl)-L-cysteine S-oxide. gamma-L-Glutamyl-S-(hercyn-2-yl)-L-cysteine S-oxide + H2O <=> S-(Hercyn-2-yl)-L-cysteine S-oxide + L-Glutamate (R11021, EC 3.5.1.118). Catalysed by gamma-glutamyl hercynylcysteine S-oxide hydrolase: BFF78_04720.
5) S-(Hercyn-2-yl)-L-cysteine S-oxide => Ergothioneine. Reaction R11023. No gene is listed for this step.

## Further reactions
- OPC8-CoA <=> trans-2-Enoyl-OPC8-CoA. OPC8-CoA + FAD <=> trans-2-Enoyl-OPC8-CoA + FADH2 (R07888, EC 1.3.3.6). Catalysed by acyl-CoA oxidase: BFF78_07515.
- 3-Oxo-OPC8-CoA <=> OPC6-CoA. OPC6-CoA + Acetyl-CoA <=> CoA + 3-Oxo-OPC8-CoA (R07891, EC 2.3.1.16). Catalysed by acetyl-CoA acyltransferase: BFF78_01835, BFF78_29370, BFF78_38000, BFF78_11000, BFF78_29555, BFF78_35035.
- OPC6-CoA <=> trans-2-Enoyl-OPC6-CoA. OPC6-CoA + FAD <=> trans-2-Enoyl-OPC6-CoA + FADH2 (R07892, EC 1.3.3.6). Catalysed by acyl-CoA oxidase: BFF78_07515.
- 3-Oxo-OPC6-CoA <=> OPC4-CoA. OPC4-CoA + Acetyl-CoA <=> CoA + 3-Oxo-OPC6-CoA (R07895, EC 2.3.1.16). Catalysed by acetyl-CoA acyltransferase: BFF78_01835, BFF78_29370, BFF78_38000, BFF78_11000, BFF78_29555, BFF78_35035.
- OPC4-CoA <=> trans-2-Enoyl-OPC4-CoA. OPC4-CoA + FAD <=> trans-2-Enoyl-OPC4-CoA + FADH2 (R07896, EC 1.3.3.6). Catalysed by acyl-CoA oxidase: BFF78_07515.
- 3-Oxo-OPC4-CoA <=> (+)-7-Isojasmonic acid CoA. (+)-7-Isojasmonic acid CoA + Acetyl-CoA <=> CoA + 3-Oxo-OPC4-CoA (R07899, EC 2.3.1.16). Catalysed by acetyl-CoA acyltransferase: BFF78_01835, BFF78_29370, BFF78_38000, BFF78_11000, BFF78_29555, BFF78_35035.
- Geranylgeranyl diphosphate <=> Prephytoene diphosphate. 2 Geranylgeranyl diphosphate <=> Diphosphate + Prephytoene diphosphate (R02065, EC 2.5.1.32). Catalysed by 15-cis-phytoene synthase: BFF78_06435, BFF78_07375.
- Prephytoene diphosphate <=> 15-cis-Phytoene. Prephytoene diphosphate <=> Diphosphate + 15-cis-Phytoene (R04218, EC 2.5.1.32). Catalysed by 15-cis-phytoene synthase: BFF78_06435, BFF78_07375.
- Acetyl-CoA <=> Acetoacetyl-CoA. 2 Acetyl-CoA <=> CoA + Acetoacetyl-CoA (R00238, EC 2.3.1.16, 2.3.1.9). Catalysed by acetyl-CoA C-acetyltransferase: BFF78_01835, BFF78_06575, BFF78_14125, BFF78_24930, BFF78_29370, BFF78_38000, BFF78_38710; acetyl-CoA acyltransferase: BFF78_01835, BFF78_29370, BFF78_38000, BFF78_11000, BFF78_29555, BFF78_35035.
- trans-Anhydromevalonate 5-phosphate <=> Isopentenyl phosphate. trans-Anhydromevalonate 5-phosphate <=> Isopentenyl phosphate + CO2 (R12895, EC 4.1.1.126). Catalysed by flavin prenyltransferase: BFF78_18370.
- Chorismate <=> 2-Amino-2-deoxyisochorismate. 2-Amino-2-deoxyisochorismate + L-Glutamate <=> Chorismate + L-Glutamine (R08956, EC 2.6.1.86). Catalysed by 2-amino-4-deoxychorismate synthase: BFF78_15755, BFF78_30585.
- (1R,6R)-6-Hydroxy-2-succinylcyclohexa-2,4-diene-1-carboxylate <=> 2-Succinylbenzoate. 2-Succinylbenzoate + H2O <=> (1R,6R)-6-Hydroxy-2-succinylcyclohexa-2,4-diene-1-carboxylate (R04031, EC 4.2.1.113). Catalysed by o-succinylbenzoate synthase: BFF78_25825.
- 2-Phosphoglycolate <=> Glycolate. 2-Phosphoglycolate + H2O <=> Glycolate + Orthophosphate (R01334, EC 3.1.3.18). Catalysed by phosphoglycolate phosphatase: BFF78_23540.
- Glycolate + Oxygen <=> Glyoxylate + Hydrogen peroxide (R00475, EC 1.1.3.15). Catalysed by glycolate dehydrogenase FAD-linked subunit: BFF78_25870.
- Hydrogen peroxide <=> Oxygen. 2 Hydrogen peroxide <=> Oxygen + 2 H2O (R00009, EC 1.11.1.6). Catalysed by catalase: BFF78_03005, BFF78_10210, BFF78_14920.
- Glyoxylate + L-Glutamate <=> 2-Oxoglutarate + Glycine. Glycine + 2-Oxoglutarate <=> Glyoxylate + L-Glutamate (R00372, EC 2.6.1.-). Catalysed by 2-aminoadipate transaminase: BFF78_18695.
- Glycine <=> L-Serine. 5,10-Methylenetetrahydrofolate + Glycine + H2O <=> Tetrahydrofolate + L-Serine (R00945, EC 2.1.2.1). Catalysed by glycine hydroxymethyltransferase: BFF78_13745, BFF78_14295, BFF78_16770, BFF78_40640.
- Glycine <=> Ammonia. Glycine + Tetrahydrofolate + NAD+ <=> 5,10-Methylenetetrahydrofolate + Ammonia + CO2 + NADH + H+ (R01221, EC 1.4.1.27). Catalysed by glycine cleavage system P protein (glycine dehydrogenase): BFF78_34765; dihydrolipoyl dehydrogenase: BFF78_05590, BFF78_10655, BFF78_30280; glycine cleavage system T protein (aminomethyltransferase): BFF78_13735; glycine cleavage system H protein: BFF78_13740.
- L-Proline <=> L-Prolyl-[pcp]. L-Proline + Peptidyl-carrier protein + ATP <=> L-Prolyl-[pcp] + AMP + Diphosphate (R06746, EC 6.2.1.53). Catalysed by L-proline---[L-prolyl-carrier protein] ligase: BFF78_29670.
- L-Prolyl-[pcp] <=> Pyrrole-2-carbonyl-[pcp]. L-Prolyl-[pcp] + 2 Electron-transferring flavoprotein <=> Pyrrole-2-carbonyl-[pcp] + 2 Reduced electron-transferring flavoprotein (R06747, EC 1.3.8.14). Catalysed by L-prolyl-PCP dehydrogenase: BFF78_29675.
- Demethylmenaquinol <=> Menaquinol. Demethylmenaquinol + S-Adenosyl-L-methionine <=> Menaquinol + S-Adenosyl-L-homocysteine (R09736, EC 2.1.1.163). Catalysed by demethylmenaquinone methyltransferase / 2-methoxy-6-polyprenyl-1,4-benzoquinol methylase: BFF78_18105.
- 4-Hydroxybenzoate + all-trans-Polyprenyl diphosphate <=> 4-Hydroxy-3-polyprenylbenzoate. all-trans-Polyprenyl diphosphate + 4-Hydroxybenzoate <=> 4-Hydroxy-3-polyprenylbenzoate + Diphosphate (R05000, EC 2.5.1.39). Catalysed by 4-hydroxybenzoate polyprenyltransferase: ubiA (BFF78_18375).
- 4-Hydroxy-3-polyprenylbenzoate <=> 2-Polyprenylphenol. 2-Polyprenylphenol + CO2 <=> 4-Hydroxy-3-polyprenylbenzoate (R04985, EC 4.1.1.98). Catalysed by 4-hydroxy-3-polyprenylbenzoate decarboxylase: BFF78_18380; flavin prenyltransferase: BFF78_18370.
- 2-Methoxy-6-all-trans-polyprenyl-1,4-benzoquinol <=> 5-Methoxy-2-methyl-3-(all-trans-polyprenyl)benzene-1,4-diol. S-Adenosyl-L-methionine + 2-Methoxy-6-all-trans-polyprenyl-1,4-benzoquinol <=> S-Adenosyl-L-homocysteine + 5-Methoxy-2-methyl-3-(all-trans-polyprenyl)benzene-1,4-diol (R09737, EC 2.1.1.201). Catalysed by demethylmenaquinone methyltransferase / 2-methoxy-6-polyprenyl-1,4-benzoquinol methylase: BFF78_18105.
- D-Fructose 6-phosphate <=> D-Mannose 6-phosphate. D-Mannose 6-phosphate <=> D-Fructose 6-phosphate (R00772, EC 5.3.1.8). Catalysed by mannose-6-phosphate isomerase: BFF78_25345.
- D-Mannose 6-phosphate <=> D-Mannose 1-phosphate (R01818, EC 5.4.2.8). Catalysed by phosphomannomutase: BFF78_16445, BFF78_25335; mannose-1-phosphate guanylyltransferase / phosphomannomutase: BFF78_34715.
- D-Mannose 1-phosphate <=> GDP-mannose. GTP + D-Mannose 1-phosphate <=> Diphosphate + GDP-mannose (R00885, EC 2.7.7.13). Catalysed by mannose-1-phosphate guanylyltransferase: BFF78_25285; mannose-1-phosphate guanylyltransferase / phosphomannomutase: BFF78_34715.
- L-Galactose <=> L-Galactono-1,4-lactone. L-Galactose + NAD+ <=> L-Galactono-1,4-lactone + NADH + H+ (R07675, EC 1.1.1.122). Catalysed by D-threo-aldose 1-dehydrogenase: BFF78_04960.
- Anthranilate <=> Anthraniloyl-CoA. ATP + Anthranilate + CoA <=> AMP + Diphosphate + Anthraniloyl-CoA (R00982, EC 6.2.1.32). Catalysed by 2-aminobenzoate-CoA ligase: BFF78_11515.
- Anthraniloyl-CoA <=> 2-Methylquinolin-4-ol. Anthraniloyl-CoA + 2 Malonyl-CoA <=> 2-Methylquinolin-4-ol + 3 CO2 + 3 CoA (R12049, EC 2.3.1.-). Catalysed by acyl carrier protein: BFF78_09780, BFF78_09830, BFF78_29105.
- Indoleglycerol phosphate <=> Indole. Indoleglycerol phosphate <=> Indole + D-Glyceraldehyde 3-phosphate (R02340, EC 4.2.1.20). Catalysed by tryptophan synthase alpha chain: BFF78_30995; tryptophan synthase beta chain: BFF78_30990.
- L-Methionine <=> S-Adenosyl-L-methionine. Orthophosphate + Diphosphate + S-Adenosyl-L-methionine <=> ATP + L-Methionine + H2O (R00177, EC 2.5.1.6). Catalysed by S-adenosylmethionine synthetase: BFF78_19405, BFF78_34215.
- L-4-Hydroxyphenylglycine + L-Arginine + L-Serine <=> Nocardicin G. 5 ATP + 3 L-4-Hydroxyphenylglycine + L-Arginine + L-Serine + H2O <=> 5 AMP + 5 Diphosphate + Nocardicin G + L-4-Hydroxyphenylglycyl-L-arginine (R10880). Catalysed by MbtH protein: BFF78_09755, BFF78_11335, BFF78_27210, BFF78_35815.
- O-Phospho-L-serine <=> N-[(2S)-2-Amino-2-carboxyethyl]-L-glutamate. O-Phospho-L-serine + L-Glutamate <=> N-[(2S)-2-Amino-2-carboxyethyl]-L-glutamate + Orthophosphate (R11705, EC 2.5.1.140). Catalysed by N-(2-amino-2-carboxyethyl)-L-glutamate synthase: BFF78_04570, BFF78_35805, BFF78_35850.
- dTDP-3-methyl-4-oxo-2,6-dideoxy-D-glucose <=> dTDP-3-methyl-4-oxo-2,6-dideoxy-L-allose (R08934, EC 5.1.3.-). Catalysed by 5-epimerase: BFF78_11210.
- dTDP-3-N,N-dimethylamino-2,3,6-trideoxy-4-keto-D-glucose <=> dTDP-3-N,N-dimethylamino-4-oxo-2,3,6-trideoxy-L-allose (R11046, EC 5.1.3.-). Catalysed by 5-epimerase: BFF78_11210.
- 2-Hydroxy-5-methyl-1-naphthoate <=> 2,7-Dihydroxy-5-methyl-1-naphthoate. 2-Hydroxy-5-methyl-1-naphthoate + 2 Reduced ferredoxin + 2 H+ + Oxygen <=> 2,7-Dihydroxy-5-methyl-1-naphthoate + 2 Oxidized ferredoxin + H2O (R10796, EC 1.14.15.31). Catalysed by 2-hydroxy-5-methyl-1-naphthoate 7-hydroxylase: BFF78_07355.
- L-Lysine <=> N6-Hydroxy-L-lysine. L-Lysine + Oxygen + NADPH + H+ <=> N6-Hydroxy-L-lysine + NADP+ + H2O (R00448, EC 1.14.13.59). Catalysed by lysine N6-hydroxylase: BFF78_29745.
- Fe-coproporphyrin III <=> Heme. Fe-coproporphyrin III + 2 Hydrogen peroxide <=> Heme + 2 CO2 + 4 H2O (R11522, EC 1.3.98.5). Catalysed by hydrogen peroxide-dependent heme synthase: BFF78_10950.
- L-Arogenate <=> L-Phenylalanine. L-Arogenate <=> L-Phenylalanine + H2O + CO2 (R00691, EC 4.2.1.51). Catalysed by prephenate dehydratase: BFF78_21590.
- O-Acetyl-L-serine + Hydrogen sulfide <=> L-Cysteine. O-Acetyl-L-serine + Hydrogen sulfide <=> L-Cysteine + Acetate (R00897, EC 2.5.1.47). Catalysed by cysteine synthase: BFF78_37110.
- trans,trans-Farnesyl diphosphate <=> di-trans,poly-cis-Undecaprenyl diphosphate. trans,trans-Farnesyl diphosphate + 8 Isopentenyl diphosphate <=> di-trans,poly-cis-Undecaprenyl diphosphate + 8 Diphosphate (R06447, EC 2.5.1.31). Catalysed by undecaprenyl diphosphate synthase: BFF78_28455.
- trans,trans-Farnesyl diphosphate <=> (1E,4S,5E,7R)-Germacra-1(10),5-dien-11-ol. trans,trans-Farnesyl diphosphate + H2O <=> (1E,4S,5E,7R)-Germacra-1(10),5-dien-11-ol + Diphosphate (R07647, EC 4.2.3.22). Catalysed by germacradienol/geosmin synthase: BFF78_10710.
- (1E,4S,5E,7R)-Germacra-1(10),5-dien-11-ol <=> Geosmin. (1E,4S,5E,7R)-Germacra-1(10),5-dien-11-ol + H2O <=> Geosmin + Acetone (R09487, EC 4.1.99.16). Catalysed by germacradienol/geosmin synthase: BFF78_10710.
- trans,trans-Farnesyl diphosphate <=> (+)-epi-Isozizaene. trans,trans-Farnesyl diphosphate <=> (+)-epi-Isozizaene + Diphosphate (R07830, EC 4.2.3.37). Catalysed by epi-isozizaene synthase: BFF78_14835.
- Links (+)-epi-Isozizaene and (5S)-Albaflavenol. (+)-epi-Isozizaene + 2 Reduced [2Fe-2S] ferredoxin + 2 H+ + Oxygen <=> (5S)-Albaflavenol + 2 Oxidized [2Fe-2S] ferredoxin + H2O (R08851, EC 1.14.15.39). Catalysed by epi-isozizaene 5-monooxygenase / beta-farnesene synthase: BFF78_14830.
- Links (5S)-Albaflavenol and Albaflavenone. (5S)-Albaflavenol + 2 Reduced [2Fe-2S] ferredoxin + 2 H+ + Oxygen <=> Albaflavenone + 2 Oxidized [2Fe-2S] ferredoxin + 2 H2O (R08852, EC 1.14.15.39). Catalysed by epi-isozizaene 5-monooxygenase / beta-farnesene synthase: BFF78_14830.
- Links (+)-epi-Isozizaene and (5R)-Albaflavenol. (+)-epi-Isozizaene + 2 Reduced [2Fe-2S] ferredoxin + 2 H+ + Oxygen <=> (5R)-Albaflavenol + 2 Oxidized [2Fe-2S] ferredoxin + H2O (R08853, EC 1.14.15.39). Catalysed by epi-isozizaene 5-monooxygenase / beta-farnesene synthase: BFF78_14830.
- Links (5R)-Albaflavenol and Albaflavenone. (5R)-Albaflavenol + 2 Reduced [2Fe-2S] ferredoxin + 2 H+ + Oxygen <=> Albaflavenone + 2 Oxidized [2Fe-2S] ferredoxin + 2 H2O (R08854, EC 1.14.15.39). Catalysed by epi-isozizaene 5-monooxygenase / beta-farnesene synthase: BFF78_14830.
- trans,trans-Farnesyl diphosphate <=> beta-Farnesene. trans,trans-Farnesyl diphosphate <=> beta-Farnesene + Diphosphate (R08695, EC 4.2.3.47). Catalysed by epi-isozizaene 5-monooxygenase / beta-farnesene synthase: BFF78_14830.
- Acyl-carrier protein + Malonyl-CoA <=> Malonyl-[acyl-carrier protein]. Malonyl-CoA + Acyl-carrier protein <=> CoA + Malonyl-[acyl-carrier protein] (R01626, EC 2.3.1.39). Catalysed by [acyl-carrier-protein] S-malonyltransferase: BFF78_03535, BFF78_09845, BFF78_19305, BFF78_29115.
- Ultra-long-chain mono-unsaturated trans-2-enoyl-[acyl-carrier protein] <=> Ultra-long-chain mono-unsaturated acyl-[acyl-carrier protein]. Ultra-long-chain mono-unsaturated acyl-[acyl-carrier protein] + NAD+ <=> Ultra-long-chain mono-unsaturated trans-2-enoyl-[acyl-carrier protein] + NADH + H+ (R13269, EC 1.3.1.118). Catalysed by meromycolic acid enoyl-[acyl-carrier protein] reductase: BFF78_32330.
- Ultra-long-chain di-unsaturated trans-2-enoyl-[acyl-carrier protein] <=> Ultra-long-chain di-unsaturated acyl-[acyl-carrier protein]. Ultra-long-chain di-unsaturated acyl-[acyl-carrier protein] + NAD+ <=> Ultra-long-chain di-unsaturated trans-2-enoyl-[acyl-carrier protein] + NADH + H+ (R13273, EC 1.3.1.118). Catalysed by meromycolic acid enoyl-[acyl-carrier protein] reductase: BFF78_32330.
- Propanoyl-CoA + Malonyl-CoA <=> 3,5,7,9,11,13,15,17,19-Nonaoxo-henicosanoyl-[acp]. Propanoyl-CoA + 9 Malonyl-CoA + Acyl-carrier protein <=> 3,5,7,9,11,13,15,17,19-Nonaoxo-henicosanoyl-[acp] + 9 CO2 + 9 CoA (R06644, EC 2.3.1.-). Catalysed by minimal PKS ketosynthase (KS/KS alpha): BFF78_19350; minimal PKS chain-length factor (CLF/KS beta): BFF78_19355; minimal PKS acyl carrier protein: BFF78_19345.
- 7,9,12-Decaketide intermediate 4 <=> 7,9,12-Decaketide intermediate 5. 7,9,12-Decaketide intermediate 4 + NADPH + H+ <=> 7,9,12-Decaketide intermediate 5 + NADP+ (R09264, EC 1.1.1.-). Catalysed by ketoreductase: BFF78_19360.
- Acetyl-CoA <=> Malonyl-CoA. ATP + Acetyl-CoA + HCO3- <=> ADP + Orthophosphate + Malonyl-CoA (R00742, EC 6.4.1.2). Catalysed by acetyl-CoA/propionyl-CoA/long-chain acyl-CoA carboxylase, biotin carboxylase, biotin carboxyl carrier protein: BFF78_16420.
- Acetaldehyde <=> Acetate. Acetaldehyde + NAD+ + H2O <=> Acetate + NADH + H+ (R00710, EC 1.2.1.3). Catalysed by aldehyde dehydrogenase (NAD+): BFF78_05185, BFF78_16460, BFF78_19215, BFF78_29450, BFF78_32920, BFF78_38920.
- Acetate <=> Acetyl-CoA. ATP + Acetate + CoA <=> AMP + Diphosphate + Acetyl-CoA (R00235, EC 6.2.1.1). Catalysed by acetyl-CoA synthetase: BFF78_10240, BFF78_19525.
- Propanoyl-CoA + Acetyl-CoA <=> 2-Methylacetoacetyl-CoA. Propanoyl-CoA + Acetyl-CoA <=> CoA + 2-Methylacetoacetyl-CoA (R00927, EC 2.3.1.16). Catalysed by acetyl-CoA acyltransferase: BFF78_01835, BFF78_29370, BFF78_38000, BFF78_11000, BFF78_29555, BFF78_35035.
- cis-beta-D-Glucosyl-2-hydroxycinnamate <=> cis-2-Hydroxycinnamate. cis-beta-D-Glucosyl-2-hydroxycinnamate + H2O <=> cis-2-Hydroxycinnamate + D-Glucose (R04998, EC 3.2.1.21). Catalysed by beta-glucosidase: BFF78_13415, BFF78_29075; beta-glucosidase: BFF78_07070, BFF78_26455, BFF78_28350.
- Acetaldehyde <=> Acetate. Acetaldehyde + NADP+ + H2O <=> Acetate + NADPH + H+ (R00711, EC 1.2.1.-). Catalysed by aldehyde dehydrogenase: BFF78_36425.
- Malonyl-CoA <=> Dodecanoyl-[acyl-carrier protein]. Malonyl-CoA + Acetyl-CoA <=> Dodecanoyl-[acyl-carrier protein] (R11671). Catalysed by 3-oxoacyl-[acyl-carrier protein] reductase: BFF78_01540, BFF78_01845, BFF78_02555, BFF78_03100, BFF78_08350, BFF78_09765, BFF78_12435, BFF78_19400, BFF78_21865, BFF78_22050, BFF78_27115, BFF78_27255, BFF78_28790, BFF78_32175, BFF78_32325, BFF78_32975, BFF78_34935, BFF78_35290; [acyl-carrier-protein] S-malonyltransferase: BFF78_03535, BFF78_09845, BFF78_19305, BFF78_29115.
- L-Aspartate <=> Oxaloacetate. L-Aspartate + 2-Oxoglutarate <=> Oxaloacetate + L-Glutamate (R00355, EC 2.6.1.1). Catalysed by aspartate aminotransferase: BFF78_17605.
- Phosphoenolpyruvate + Glycerone <=> Pyruvate + Glycerone phosphate (R01012, EC 2.7.1.121). Catalysed by phosphoenolpyruvate---glycerone phosphotransferase subunit DhaK: BFF78_38500.
- Glycerone phosphate <=> sn-Glycerol 1-phosphate. sn-Glycerol 1-phosphate + NAD+ <=> Glycerone phosphate + NADH + H+ (R05679, EC 1.1.1.261). Catalysed by glycerol-1-phosphate dehydrogenase [NAD(P)+]: BFF78_06465.
- Glycerone phosphate <=> sn-Glycerol 1-phosphate. sn-Glycerol 1-phosphate + NADP+ <=> Glycerone phosphate + NADPH + H+ (R05680, EC 1.1.1.261). Catalysed by glycerol-1-phosphate dehydrogenase [NAD(P)+]: BFF78_06465.
- Pyruvate <=> Phosphoenolpyruvate. ATP + Pyruvate <=> ADP + Phosphoenolpyruvate (R00200, EC 2.7.1.40). Catalysed by pyruvate kinase: BFF78_14035, BFF78_31125.
- Pyruvate <=> Acetyl-CoA. Pyruvate + CoA + NAD+ <=> Acetyl-CoA + CO2 + NADH + H+ (R00209, EC 1.2.1.104). Catalysed by pyruvate dehydrogenase E1 component: BFF78_29180, BFF78_30265; dihydrolipoyl dehydrogenase: BFF78_05590, BFF78_10655, BFF78_30280; pyruvate dehydrogenase E2 component (dihydrolipoyllysine-residue acetyltransferase): BFF78_30275.
- Pyruvate <=> Acetyl-CoA. 2 Reduced ferredoxin + Acetyl-CoA + CO2 + 2 H+ <=> 2 Oxidized ferredoxin + Pyruvate + CoA (R01196, EC 1.2.7.11). Catalysed by 2-oxoglutarate/2-oxoacid ferredoxin oxidoreductase subunit alpha: BFF78_17885; 2-oxoglutarate/2-oxoacid ferredoxin oxidoreductase subunit beta: BFF78_17890.
- Oxaloacetate <=> Phosphoenolpyruvate. GTP + Oxaloacetate <=> GDP + Phosphoenolpyruvate + CO2 (R00431, EC 4.1.1.32). Catalysed by phosphoenolpyruvate carboxykinase (GTP): BFF78_16145.
- Oxaloacetate <=> Phosphoenolpyruvate. ITP + Oxaloacetate <=> IDP + Phosphoenolpyruvate + CO2 (R00726, EC 4.1.1.32). Catalysed by phosphoenolpyruvate carboxykinase (GTP): BFF78_16145.
- 4-Coumarate <=> 4-Hydroxystyrene. 4-Coumarate <=> 4-Hydroxystyrene + CO2 (R02952, EC 4.1.1.102). Catalysed by flavin prenyltransferase: BFF78_18370.
- Sinapyl alcohol <=> Syringyl lignin (R03919, EC 1.11.1.21). Catalysed by catalase-peroxidase: BFF78_02960.
- Dopamine <=> 3,4-Dihydroxyphenylacetaldehyde. Dopamine + H2O + Oxygen <=> 3,4-Dihydroxyphenylacetaldehyde + Ammonia + Hydrogen peroxide (R04300, EC 1.4.3.21, 1.4.3.4). Catalysed by monoamine oxidase: BFF78_40810; primary-amine oxidase: BFF78_10630.
- L-Tyrosine <=> 3,4-Dihydroxy-L-phenylalanine. L-Tyrosine + Oxygen <=> 3,4-Dihydroxy-L-phenylalanine + H2O (R00731, EC 1.14.18.1). Catalysed by tyrosinase: BFF78_26985, BFF78_39110.
- L-Tyrosine <=> 3-(4-Hydroxyphenyl)pyruvate. L-Tyrosine + 2-Oxoglutarate <=> 3-(4-Hydroxyphenyl)pyruvate + L-Glutamate (R00734, EC 2.6.1.1, 2.6.1.9). Catalysed by aspartate aminotransferase: BFF78_17605; histidinol-phosphate aminotransferase: BFF78_01590, BFF78_21500, BFF78_30910, BFF78_32025.
- Tyramine <=> Dopamine. Tyramine + Oxygen + NADH + H+ <=> Dopamine + NAD+ + H2O (R02383, EC 1.14.18.1). Catalysed by tyrosinase: BFF78_26985, BFF78_39110.
- Coniferyl alcohol <=> Guaiacyl lignin (R02596, EC 1.11.1.21). Catalysed by catalase-peroxidase: BFF78_02960.
- 4-Coumaryl alcohol <=> p-Hydroxyphenyl lignin (R04007, EC 1.11.1.21). Catalysed by catalase-peroxidase: BFF78_02960.
- Isopentenyl diphosphate + Geranyl diphosphate <=> 2-cis,6-trans-Farnesyl diphosphate. Geranyl diphosphate + Isopentenyl diphosphate <=> 2-cis,6-trans-Farnesyl diphosphate + Diphosphate (R08528, EC 2.5.1.68). Catalysed by short-chain Z-isoprenyl diphosphate synthase: BFF78_15960.
- Dimethylallyl diphosphate <=> tRNA containing 6-isopentenyladenosine. Dimethylallyl diphosphate + tRNA adenine <=> Diphosphate + tRNA containing 6-isopentenyladenosine (R01122, EC 2.5.1.75). Catalysed by tRNA dimethylallyltransferase: BFF78_12175.
- Dimethylallyl diphosphate <=> 1-Hydroxy-2-methyl-2-butenyl 4-diphosphate. Dimethylallyl diphosphate + 2 Oxidized ferredoxin + H2O <=> 1-Hydroxy-2-methyl-2-butenyl 4-diphosphate + 2 Reduced ferredoxin + 2 H+ (R08210, EC 1.17.7.4). Catalysed by 4-hydroxy-3-methylbut-2-en-1-yl diphosphate reductase: BFF78_15825.
- Chorismate <=> 3-[(1-Carboxyvinyl)oxy]benzoate. Chorismate <=> 3-[(1-Carboxyvinyl)oxy]benzoate + H2O (R10666, EC 4.2.1.151). Catalysed by chorismate dehydratase: BFF78_18275.
- 3-[(1-Carboxyvinyl)oxy]benzoate <=> 6-Amino-6-deoxyfutalosine. S-Adenosyl-L-methionine + 3-[(1-Carboxyvinyl)oxy]benzoate + H2O <=> 6-Amino-6-deoxyfutalosine + L-Methionine + HCO3- (R10667, EC 2.5.1.120). Catalysed by aminodeoxyfutalosine synthase: BFF78_18360.
- Dehypoxanthine futalosine <=> Cyclic dehypoxanthine futalosine. Dehypoxanthine futalosine + S-Adenosyl-L-methionine <=> Cyclic dehypoxanthine futalosine + 5'-Deoxyadenosine + L-Methionine (R08588, EC 1.21.98.1). Catalysed by cyclic dehypoxanthinyl futalosine synthase: BFF78_18115.
- Cyclic dehypoxanthine futalosine <=> 1,4-Dihydroxy-6-naphthoate. Cyclic dehypoxanthine futalosine <=> 1,4-Dihydroxy-6-naphthoate + Glycerone (R08589, EC 4.1.99.29). Catalysed by 5,8-dihydroxy-2-naphthoate synthase: BFF78_23555.
- Menaquinone <=> Menaquinol. Menaquinone + H+ + NADH <=> Menaquinol + NAD+ (R02964, EC 1.6.5.2). Catalysed by NAD(P)H dehydrogenase (quinone): BFF78_13140; NAD(P)H dehydrogenase (quinone): BFF78_17900.
- 6-Amino-6-deoxyfutalosine <=> Futalosine. 6-Amino-6-deoxyfutalosine + H2O <=> Futalosine + Ammonia (R10695, EC 3.5.4.40). Catalysed by aminodeoxyfutalosine deaminase: BFF78_12795.
- Futalosine <=> Dehypoxanthine futalosine. Futalosine + H2O <=> Dehypoxanthine futalosine + Hypoxanthine (R08587, EC 3.2.2.26). Catalysed by futalosine hydrolase: BFF78_23560.
- 2,3-Dihydroxybenzoate <=> Enterochelin. 6 ATP + 3 2,3-Dihydroxybenzoate + 3 L-Serine <=> Enterochelin + 6 AMP + 6 Diphosphate (R07644, EC 6.3.2.14). Catalysed by enterobactin synthetase component D / holo-[acyl-carrier protein] synthase: BFF78_06830, BFF78_27230, BFF78_28850; L-serine---[L-seryl-carrier protein] ligase: BFF78_09750.
- Phylloquinol <=> Phylloquinone. Phylloquinone + NADH + H+ <=> Phylloquinol + NAD+ (R03816, EC 1.6.5.2). Catalysed by NAD(P)H dehydrogenase (quinone): BFF78_13140; NAD(P)H dehydrogenase (quinone): BFF78_17900.
- Diacetyl <=> (S)-Acetoin. Diacetyl + NADH + H+ <=> (S)-Acetoin + NAD+ (R09078, EC 1.1.1.304). Catalysed by meso-butanediol dehydrogenase / (S,S)-butanediol dehydrogenase / diacetyl reductase: BFF78_12305.
- L-Valine <=> 3-Methyl-2-oxobutanoic acid. L-Valine + Pyruvate <=> 3-Methyl-2-oxobutanoic acid + L-Alanine (R01215, EC 2.6.1.66). Catalysed by valine--pyruvate aminotransferase: BFF78_11125; alanine-synthesizing transaminase: BFF78_10065, BFF78_16120.
- L-Valine <=> 3-Methyl-2-oxobutanoic acid. L-Valine + H2O + NAD+ <=> 3-Methyl-2-oxobutanoic acid + Ammonia + NADH + H+ (R01434, EC 1.4.1.23). Catalysed by valine dehydrogenase (NAD+): BFF78_22345.
- 2-Oxoglutarate <=> Succinyl-CoA. 2 Reduced ferredoxin + Succinyl-CoA + CO2 + 2 H+ <=> 2 Oxidized ferredoxin + 2-Oxoglutarate + CoA (R01197, EC 1.2.7.11, 1.2.7.3). Catalysed by 2-oxoglutarate/2-oxoacid ferredoxin oxidoreductase subunit alpha: BFF78_17885; 2-oxoglutarate/2-oxoacid ferredoxin oxidoreductase subunit beta: BFF78_17890.
- 2-Oxoglutarate <=> Succinyl-CoA. 2-Oxoglutarate + CoA + NAD+ <=> Succinyl-CoA + CO2 + NADH + H+ (R08549, EC 1.2.1.105). Catalysed by dihydrolipoyl dehydrogenase: BFF78_05590, BFF78_10655, BFF78_30280; multifunctional 2-oxoglutarate metabolism enzyme: kgd (BFF78_14560).
- L-Glutamate <=> 2-Oxoglutarate. 2 L-Glutamate + NADP+ <=> L-Glutamine + 2-Oxoglutarate + NADPH + H+ (R00114, EC 1.4.1.13). Catalysed by glutamate synthase (NADPH) large chain: BFF78_31050; glutamate synthase (NADPH) small chain: gltD (BFF78_31055).
- L-Glutamate <=> L-Glutamyl 5-phosphate. ATP + L-Glutamate <=> ADP + L-Glutamyl 5-phosphate (R00239, EC 2.7.2.11). Catalysed by glutamate 5-kinase: BFF78_28045.
- L-Glutamate <=> N-Acetyl-L-glutamate. Acetyl-CoA + L-Glutamate <=> CoA + N-Acetyl-L-glutamate (R00259, EC 2.3.1.1). Catalysed by amino-acid N-acetyltransferase: BFF78_19000; glutamate N-acetyltransferase / amino-acid N-acetyltransferase: BFF78_33635; N-acetylglutamate synthase: BFF78_15315.
- N-Acetyl-L-glutamate <=> N-Acetyl-L-glutamate 5-phosphate. ATP + N-Acetyl-L-glutamate <=> ADP + N-Acetyl-L-glutamate 5-phosphate (R02649, EC 2.7.2.8). Catalysed by acetylglutamate kinase: BFF78_33640.
- L-Glutamate + L-Aspartate 4-semialdehyde <=> 2-Oxoglutarate + L-2,4-Diaminobutanoate (R06977, EC 2.6.1.76). Catalysed by diaminobutyrate-2-oxoglutarate transaminase: BFF78_31960.
- Links L-2,4-Diaminobutanoate and 1,3-Diaminopropane. L-2,4-Diaminobutanoate <=> 1,3-Diaminopropane + CO2 (R07650, EC 4.1.1.86). Catalysed by L-2,4-diaminobutyrate decarboxylase: BFF78_31115.
- Uroporphyrinogen I <=> Coproporphyrinogen I. Uroporphyrinogen I <=> Coproporphyrinogen I + 4 CO2 (R04972, EC 4.1.1.37). Catalysed by uroporphyrinogen decarboxylase: BFF78_10980.
- Coproporphyrinogen III <=> Coproporphyrin III. Coproporphyrinogen III + 3 Oxygen <=> Coproporphyrin III + 3 Hydrogen peroxide (R04178, EC 1.3.3.15). Catalysed by protoporphyrinogen/coproporphyrinogen III oxidase: BFF78_10955.
- Protoporphyrin <=> Magnesium protoporphyrin. ATP + Protoporphyrin + Magnesium cation + H2O <=> ADP + Orthophosphate + Magnesium protoporphyrin + 2 H+ (R03877, EC 6.6.1.1). Catalysed by magnesium chelatase subunit D: BFF78_32075.
- Heme <=> Heme O. Heme + H2O + trans,trans-Farnesyl diphosphate <=> Heme O + Diphosphate (R07411, EC 2.5.1.141). Catalysed by heme o synthase: BFF78_31645.
- Heme O <=> Heme A. Heme O + H2O + 2 Acceptor <=> Heme A + 2 Reduced acceptor (R07412, EC 1.17.99.9). Catalysed by heme a synthase: BFF78_31660.
- Heme <=> Biliverdin. Heme + 6 Reduced ferredoxin + 3 Oxygen + 6 H+ <=> Biliverdin + Fe2+ + CO + 6 Oxidized ferredoxin + 3 H2O (R11579, EC 1.14.15.20). Catalysed by heme oxygenase (biliverdin-producing, ferredoxin): BFF78_29850.
- 3-Phospho-D-glycerate <=> 3-Phospho-D-glyceroyl phosphate. ATP + 3-Phospho-D-glycerate <=> ADP + 3-Phospho-D-glyceroyl phosphate (R01512, EC 2.7.2.3). Catalysed by phosphoglycerate kinase: BFF78_31540.
- 3-Phospho-D-glycerate <=> 3-Phosphonooxypyruvate. 3-Phospho-D-glycerate + NAD+ <=> 3-Phosphonooxypyruvate + NADH + H+ (R01513, EC 1.1.1.95). Catalysed by D-3-phosphoglycerate dehydrogenase / 2-oxoglutarate reductase: BFF78_13515.
- L-Serine <=> Pyruvate. L-Serine <=> Pyruvate + Ammonia (R00220, EC 4.3.1.17, 4.3.1.19). Catalysed by L-serine dehydratase: BFF78_13750, BFF78_40685; threonine dehydratase: BFF78_16260, BFF78_39180.
- L-Serine <=> O-Phospho-L-serine. O-Phospho-L-serine + H2O <=> L-Serine + Orthophosphate (R00582, EC 3.1.3.3). Catalysed by phosphoserine phosphatase: BFF78_21415, BFF78_32360.
- O-Phospho-L-serine <=> 3-Phosphonooxypyruvate. O-Phospho-L-serine + 2-Oxoglutarate <=> 3-Phosphonooxypyruvate + L-Glutamate (R04173, EC 2.6.1.52). Catalysed by phosphoserine aminotransferase: BFF78_23675.
- L-Serine <=> L-Cysteine. L-Serine + Hydrogen sulfide <=> L-Cysteine + H2O (R00891, EC 4.2.1.22). Catalysed by cystathionine beta-synthase: BFF78_24940.
- L-Serine <=> L-Cystathionine. L-Serine + L-Homocysteine <=> L-Cystathionine + H2O (R01290, EC 4.2.1.22). Catalysed by cystathionine beta-synthase: BFF78_24940.
- L-Cystathionine <=> L-Cysteine. L-Cystathionine + H2O <=> L-Cysteine + Ammonia + 2-Oxobutanoate (R01001, EC 4.4.1.1). Catalysed by cystathionine gamma-lyase: BFF78_21435.
- L-Cystathionine <=> L-Homocysteine. L-Cystathionine + H2O <=> L-Homocysteine + Ammonia + Pyruvate (R01286, EC 4.4.1.13). Catalysed by cysteine-S-conjugate beta-lyase: BFF78_03465.
- L-Homocysteine <=> L-Methionine. 5-Methyltetrahydrofolate + L-Homocysteine <=> Tetrahydrofolate + L-Methionine (R00946, EC 2.1.1.13). Catalysed by 5-methyltetrahydrofolate--homocysteine methyltransferase: BFF78_33240.
- 2-(2'-Methylthio)ethylmalic acid <=> 3-(2'-Methylthio)ethylmalic acid (R08620, EC 4.2.1.170). Catalysed by 3-isopropylmalate/(R)-2-methylmalate dehydratase large subunit: BFF78_13275.
- 2-Oxo-5-methylthiopentanoic acid <=> Homomethionine. 2-Oxo-5-methylthiopentanoic acid + L-Amino acid <=> Homomethionine + 2-Oxo acid (R08622, EC 2.6.1.-). Catalysed by branched-chain amino acid aminotransferase: BFF78_13475, BFF78_33855.
- L-Homocysteine <=> L-Methionine. 5-Methyltetrahydropteroyltri-L-glutamate + L-Homocysteine <=> Tetrahydropteroyltri-L-glutamate + L-Methionine (R04405, EC 2.1.1.14). Catalysed by 5-methyltetrahydropteroyltriglutamate--homocysteine methyltransferase: BFF78_40385.
- D-Glycerate <=> 2-Phospho-D-glycerate. D-Glycerate + ATP <=> 2-Phospho-D-glycerate + ADP (R08572, EC 2.7.1.165). Catalysed by glycerate 2-kinase: BFF78_09100.
- 2-Phospho-D-glycerate <=> Phosphoenolpyruvate. 2-Phospho-D-glycerate <=> Phosphoenolpyruvate + H2O (R00658, EC 4.2.1.11). Catalysed by enolase 1/2/3: BFF78_24855.
- 2-Phospho-D-glycerate <=> 3-Phospho-D-glycerate (R01518, EC 5.4.2.11). Catalysed by 2,3-bisphosphoglycerate-dependent phosphoglycerate mutase: BFF78_23100.
- Ammonia <=> L-Glutamine. L-Glutamine + H2O <=> L-Glutamate + Ammonia (R00256, EC 3.5.1.2, 6.3.5.5). Catalysed by glutaminase: BFF78_38340; carbamoyl-phosphate synthase large subunit: BFF78_34180; carbamoyl-phosphate synthase small subunit: BFF78_34175; phosphoribosylformylglycinamidine synthase subunit PurQ / glutaminase: BFF78_22310.
- Acarbose <=> Acarbose 7IV-phosphate. ATP + Acarbose <=> ADP + Acarbose 7IV-phosphate (R11184, EC 2.7.1.187). Catalysed by acarbose 7IV-phosphotransferase: BFF78_06550.
- L-Proline <=> (S)-1-Pyrroline-5-carboxylate. L-Proline + NAD+ <=> (S)-1-Pyrroline-5-carboxylate + NADH + H+ (R01248, EC 1.5.1.2). Catalysed by pyrroline-5-carboxylate reductase: BFF78_01420, BFF78_18845.
- L-Proline <=> (S)-1-Pyrroline-5-carboxylate. L-Proline + NADP+ <=> (S)-1-Pyrroline-5-carboxylate + NADPH + H+ (R01251, EC 1.5.1.2). Catalysed by pyrroline-5-carboxylate reductase: BFF78_01420, BFF78_18845.
- L-Proline <=> (S)-1-Pyrroline-5-carboxylate. L-Proline + Quinone <=> (S)-1-Pyrroline-5-carboxylate + Hydroquinone (R01253, EC 1.5.5.2). Catalysed by proline dehydrogenase: BFF78_13495.
- ATP + Glycerol <=> ADP + sn-Glycerol 3-phosphate (R00847, EC 2.7.1.30). Catalysed by glycerol kinase: BFF78_33225, BFF78_34620, BFF78_39540.
- Links sn-Glycerol 3-phosphate and Glycerol. sn-Glycerol 3-phosphate + H2O <=> Glycerol + Orthophosphate (R00841, EC 3.1.3.21). Catalysed by glycerol-1-phosphatase: BFF78_32480.
- ADP <=> ATP. ATP + H2O <=> ADP + Orthophosphate (R00086, EC 3.6.1.15). Catalysed by nucleoside-triphosphatase: BFF78_37590.
- Links D-Glyceraldehyde and D-Glycerate. D-Glyceraldehyde + NAD+ + H2O <=> D-Glycerate + NADH + H+ (R01752, EC 1.2.1.3). Catalysed by aldehyde dehydrogenase (NAD+): BFF78_05185, BFF78_16460, BFF78_19215, BFF78_29450, BFF78_32920, BFF78_38920.
- CDP-diacylglycerol <=> Phosphatidylserine. CDP-diacylglycerol + L-Serine <=> CMP + Phosphatidylserine (R01800, EC 2.7.8.8). Catalysed by CDP-diacylglycerol---serine O-phosphatidyltransferase: BFF78_09090.
- Phosphatidylserine <=> Phosphatidylethanolamine. Phosphatidylserine <=> Phosphatidylethanolamine + CO2 (R02055, EC 4.1.1.65). Catalysed by phosphatidylserine decarboxylase: BFF78_09085.
- Phosphatidate <=> CDP-diacylglycerol. CTP + Phosphatidate <=> Diphosphate + CDP-diacylglycerol (R01799, EC 2.7.7.41). Catalysed by phosphatidate cytidylyltransferase: BFF78_12935.
- Phosphatidate <=> 1-Acyl-sn-glycerol 3-phosphate. Phosphatidate + CoA <=> 1-Acyl-sn-glycerol 3-phosphate + Acyl-CoA (R02241, EC 2.3.1.51). Catalysed by 1-acyl-sn-glycerol-3-phosphate acyltransferase: BFF78_30565, BFF78_32630, BFF78_33740, BFF78_35520.
- Phosphatidylcholine <=> 1,2-Diacyl-sn-glycerol. Phosphatidylcholine + H2O <=> 1,2-Diacyl-sn-glycerol + Choline phosphate (R01312, EC 3.1.4.3). Catalysed by phospholipase C: BFF78_02910, BFF78_06775, BFF78_37890, BFF78_38765.
- Links Triacylglycerol and 1,2-Diacyl-sn-glycerol. Triacylglycerol + CoA <=> 1,2-Diacyl-sn-glycerol + Acyl-CoA (R02251, EC 2.3.1.20). Catalysed by wax synthase / diacylglycerol O-acyltransferase: BFF78_05055.

The pathway described above: Biosynthesis of secondary metabolites - Streptomyces fodineus
KEGG pathway spun01110
